747.973 (emmamglass/PATHGENN): Porphyrin and chlorophyll metabolism
Organism: Pasteurella multocida
15 reactions and 20 genes.
The model file names no subsystems; reactions are grouped by the subsystem or pathway that their identifiers have in BiGG, VMH, KEGG or MetaCyc, so a group may be only a fragment of its pathway.
Identifiers like kal:KALB_1452 are KEGG genes, often of other species, which seem to stand in for this genome's matching genes.

reaction | equation | compartment | EC | gene rule | PMID
rxn37661_c: Anaerobic Cobalt Chelatase | Co2+ + Sirohydrochlorin <=> Cobalt-precorrin 2 + 2 H+ | cytosol | 4.99.1.3 | kal:KALB_1452 | -
rxn07587_c: S-Adenosyl-L-Methionine:Cobalt-Precorrin-5B (C1)-Methyltransferase | Cobalt-precorrin 5B + S-Adenosyl-L-methionine <=> Cobalt-precorrin 6 + S-Adenosyl-homocysteine + H+ | cytosol | 2.1.1.195 | fpa:FPR_29210 or pth:PTH_0951 or fpr:FP2_02770 | -
rxn35413_c: Uroporphyrinogen Methyltransferase | 2 S-Adenosyl-L-methionine + UroporphyrinogenIII <=> Precorrin 2 + 2 S-Adenosyl-homocysteine + H+ | cytosol | 2.1.1.107 | pdag:4362423_01977 or lal:AT746_08820 | -
rxn31826_c: Ferroxidase, Iron Ii:Oxygen Oxidoreductase | O2 + 4 H+ + 4 Fe2+ <=> 4 fe3 + 2 H2O | cytosol | 1.16.3.1 | saci:Sinac_7157 or gau:GAU_3352 | -
rxn35415_c: RXN-10642 | UroporphyrinogenI + 4 H+ => CoproporphyrinogenI + 4 CO2 | cytosol | 4.1.1.37 | pdag:4362423_01497 | -
rxn38136_c: (S)-4-Amino-5-oxopentanoate 4,5-aminomutase | L-Glutamate1-semialdehyde <=> 5-Aminolevulinate | cytosol | 5.4.3.8 | ncn:BZZ01_15460 or pdag:4362423_00538 | -
rxn28081_c: 5-Aminolevulinate hydro-lyase(adding 5-aminolevulinate and | 2 5-Aminolevulinate => Porphobilinogen + 2 H2O + H+ | cytosol | 4.2.1.24 | pdag:4362423_01485 | -
rxn30743_c: (4-[2-carboxyethyl]-3-[carboxymethyl]pyrrol-2-yl)methyltransferase (hydrolysing) | H2O + 4 Porphobilinogen => 4 NH3 + Hydroxymethylbilane | cytosol | 2.5.1.61, 4.3.1.8 | pdag:4362423_01975 | -
rxn31104_c: Hydroxymethylbilane hydro-lyase(cyclizing) | Hydroxymethylbilane <=> H2O + UroporphyrinogenIII | cytosol | 4.2.1.75 | pdag:4362423_01976 | -
rxn27432_c: Uroporphyrinogen Iii Decarboxylase | UroporphyrinogenIII + 4 H+ => CoproporphyrinogenIII + 4 CO2 | cytosol | 4.1.1.37 | pdag:4362423_01497 | -
rxn32318_c: Coproporphyrinogen-Iii:S-Adenosyl-L-Methionine Oxidoreductase(Decarboxylating) | 2 S-Adenosyl-L-methionine + CoproporphyrinogenIII <=> 2 CO2 + 2 L-Methionine + ProtoporphyrinogenIX + 2 5'-Deoxyadenosine | cytosol | 1.3.98.3, 1.3.99.22 | pdag:4362423_01985 or cad:Curi_c18310 | -
rxn16331_c: protoporphyrinogen IX:menaquinone oxidoreductase | ProtoporphyrinogenIX + 3 mql7 <=> Protoporphyrin + 3 Menaquinol | cytosol | 1.3.5.3 | pdag:4362423_01817 | -
rxn30378_c: FCLT | Protoporphyrin + Fe2+ <=> Heme + 2 H+ | cytosol | 4.99.1.1 | pdag:4362423_01085 | -
rxn38539_c: Magnesium-protoporphyrin IX chelatase | ATP + Mg + H2O + Protoporphyrin <=> ADP + Phosphate + Mg-protoporphyrin IX + 3 H+ | cytosol | 6.6.1.1 | fai:FAD_0586 | -
rxn01724_c: Bilirubin:oxygen oxidoreductase | 2 Bilirubin + O2 => 2 Biliverdin + 2 H2O | cytosol | 1.3.3.5 | pue:FV140_01735 | -

Genes: pdag:4362423_01085, fai:FAD_0586, kal:KALB_1452, fpa:FPR_29210, pth:PTH_0951, fpr:FP2_02770, saci:Sinac_7157, gau:GAU_3352, pdag:4362423_01497, pdag:4362423_01817, ncn:BZZ01_15460, pdag:4362423_00538, pdag:4362423_01985, cad:Curi_c18310, pdag:4362423_01977, lal:AT746_08820, pdag:4362423_01976, pdag:4362423_01485, pue:FV140_01735, pdag:4362423_01975